One subsystem of EMBL GEMs Kurthia massiliensis JC30T, a genome-scale metabolic model of Kurthia massiliensis JC30T: 3 reactions and 4 genes.
The model file names no subsystems; reactions are grouped by the subsystem or pathway that their identifiers have in BiGG, VMH, KEGG or MetaCyc, so a group may be only a fragment of its pathway.

1. Alcohol dehydrogenase  glycerol  NADP, EC 1.1.1.72
   D-Glyceraldehyde + H+ + NADPH => Glycerol + NADP+  (cytosol)
   Genes: WP_010286190.1

2. Dihydroxyacetone kinase, EC 2.7.1.29
   ATP + Dihydroxyacetone => ADP + Dihydroxyacetone phosphate + H+  (cytosol)
   Genes: WP_010290186.1 or WP_010290869.1

3. D-Glyceraldehyde dehydrogenase, EC 1.2.1.3
   D-Glyceraldehyde + H2O + NAD+ => (R)-Glycerate + 2 H+ + NADH  (cytosol)
   Genes: WP_010290472.1

Genes: WP_010286190.1, WP_010290186.1, WP_010290869.1, WP_010290472.1

Subsystem: Glycerolipid metabolism